One subsystem of TBepi2754 (celawson87/reverseEcology), a genome-scale metabolic model of an organism or community that the file does not name: 11 reactions and 11 genes.
The model file names no subsystems; reactions are grouped by the subsystem or pathway that their identifiers have in BiGG, VMH, KEGG or MetaCyc, so a group may be only a fragment of its pathway.

1. L-1-Pyrroline-5-carboxylate:NAD+ oxidoreductase, EC 1.5.1.12
   1-Pyrroline-5-carboxylate + 2 H2O + NAD ⇌ L-Glutamate + NADH + H+  (cytosol)
   Genes: TBepi2754_CDS_1566

2. L-Glutamate:ammonia ligase (ADP-forming), EC 6.3.1.2
   L-Glutamate + NH3 + ATP → H+ + Phosphate + ADP + L-Glutamine  (cytosol)
   Genes: TBepi2754_CDS_2199

3. L-Glutamate:NADP+ oxidoreductase (transaminating), EC 1.4.1.13
   2 L-Glutamate + NADP ⇌ 2-Oxoglutarate + H+ + NADPH + L-Glutamine  (cytosol)
   Genes: TBepi2754_CDS_1664 and TBepi2754_CDS_1663

4. L-Aspartate:2-oxoglutarate aminotransferase, EC 2.6.1.1
   2-Oxoglutarate + L-Aspartate ⇌ Oxaloacetate + L-Glutamate  (cytosol)
   Genes: TBepi2754_CDS_1531

5. L-Glutamate:NADP+ oxidoreductase (deaminating), EC 1.4.1.3, 1.4.1.4
   L-Glutamate + H2O + NADP ⇌ 2-Oxoglutarate + NH3 + NADPH + H+  (cytosol)
   Genes: TBepi2754_CDS_1957

6. 4-Aminobutanoate:2-oxoglutarate aminotransferase, EC 2.6.1.19
   2-Oxoglutarate + GABA ⇌ L-Glutamate + 4-Oxobutanoate  (cytosol)
   Genes: TBepi2754_CDS_2135

7. L-Glutamate:NAD+ oxidoreductase (deaminating), EC 1.4.1.2, 1.4.1.3, 1.4.1.4
   L-Glutamate + H2O + NAD ⇌ 2-Oxoglutarate + NH3 + NADH + H+  (cytosol)
   Genes: TBepi2754_CDS_1957

8. L-Aspartic acid:oxygen oxidoreductase (deaminating), EC 1.4.3.16, 1.4.3.2
   L-Aspartate + O2 + H2O → NH3 + H2O2 + Oxaloacetate  (cytosol)
   Genes: TBepi2754_CDS_2551

9. L-Citrulline:L-aspartate ligase (AMP-forming), EC 6.3.4.5
   L-Aspartate + Citrulline + ATP ⇌ AMP + L-Argininosuccinate + PPi  (cytosol)
   Genes: TBepi2754_CDS_2195

10. N-(L-Argininosuccinate) arginie-lyase, EC 4.3.2.1
   L-Argininosuccinate ⇌ Fumarate + L-Arginine  (cytosol)
   Genes: TBepi2754_CDS_1911

11. L-Alanine:NAD+ oxidoreductase (deaminating), EC 1.4.1.1
   H2O + NAD + L-Alanine ⇌ NH3 + NADH + Pyruvate + H+  (cytosol)
   Genes: TBepi2754_CDS_2387

Genes: TBepi2754_CDS_1911, TBepi2754_CDS_1566, TBepi2754_CDS_2199, TBepi2754_CDS_2551, TBepi2754_CDS_1531, TBepi2754_CDS_2195, TBepi2754_CDS_1664, TBepi2754_CDS_1663, TBepi2754_CDS_1957, TBepi2754_CDS_2387, TBepi2754_CDS_2135

Subsystem: Alanine, aspartate and glutamate metabolism